model_ppu4 (SystemsBioinformatics/pub-data): Biotin metabolism
Organism: Pseudomonas putida KT2440
4 reactions and 9 genes.

1. R10119 (Glutaryl-[acp]methylester+Malonyl-[acyl-carrierprotein]<=>3-Ketopimeloyl-[acp]methylester+CO2+Acyl-carrierprotein) (010570)
   Malonyl-[acyl-carrier protein] + Glutaryl-[acp] methyl ester <=> Acyl-carrier protein + CO2 + 3-Ketopimeloyl-[acp] methyl ester  (C 00001)
   Genes: PP_4175 or PP_2778
   KEGG R10119

2. R10115 (Malonyl-[acp]methylester+Malonyl-[acyl-carrierprotein]<=>3-Ketoglutaryl-[acp]methylester+CO2+Acyl-carrierprotein) (010550)
   Malonyl-[acyl-carrier protein] + Malonyl-[acp] methyl ester <=> 3-Ketoglutaryl-[acp] methyl ester + Acyl-carrier protein + CO2  (C 00001)
   Genes: PP_4175 or PP_2778
   KEGG R10115

3. R10116 (3-Ketoglutaryl-[acp]methylester+NADPH+H+<=>3-Hydroxyglutaryl-[acp]methylester+NADP+) (010552)
   3-Ketoglutaryl-[acp] methyl ester + H+ + NADPH <=> 3-Hydroxyglutaryl-[acp] methyl ester + NADP+  (C 00001)
   Genes: PP_3926 or PP_1914 or PP_2881 or PP_2507 or PP_2783 or PP_2175 or PP_1953
   KEGG R10116

4. R10120 (3-Ketopimeloyl-[acp]methylester+NADPH+H+<=>3-Hydroxypimeloyl-[acp]methylester+NADP+) (010537)
   3-Ketopimeloyl-[acp] methyl ester + H+ + NADPH <=> 3-Hydroxypimeloyl-[acp] methyl ester + NADP+  (C 00001)
   Genes: PP_2783 or PP_2507 or PP_1914 or PP_2175 or PP_1953 or PP_3926 or PP_2881
   KEGG R10120

Genes: PP_2783, PP_2507, PP_1914, PP_2175, PP_1953, PP_3926, PP_2881, PP_4175, PP_2778